Model Exported from COBRA Toolbox (emilpaulitz/PCM): Water-water cycle (part 29 of 35)
Organism: an organism or community that the file does not name
859 reactions and 61 genes.

reaction | equation | compartment | EC | gene rule | PMID
photosystem II | 2 H2O, water [chloroplast] + 4 H+, proton [chloroplast] + 4 Photon [chloroplast] + 2 Plastoquinone-9 [chloroplast] + 0.00585607 prot_G00178 [chloroplast] + 0.00847227 prot_G00239 [chloroplast] + 0.0043989 prot_G00309 [chloroplast] + 0.00851752 prot_G00338 [chloroplast] + 0.00354605 prot_G00453 [chloroplast] + 0.00411388 prot_G00557 [chloroplast] + 0.0105954 prot_G00719 [chloroplast] + 0.00334461 prot_G00950 [chloroplast] + 0.00747528 prot_G00967 [chloroplast] + 0.0170967 prot_G01575 [chloroplast] + 0.0230915 prot_G01582 [chloroplast] + 0.0118793 prot_G01639 [chloroplast] + 0.0033811 prot_G01668 [chloroplast] + 0.0144323 prot_P56761 [chloroplast] + 0.00342562 prot_P56779 [chloroplast] + 0.00150243 prot_P56781 [chloroplast] + 0.0025454 prot_P56782 [chloroplast] + 0.00239724 prot_P56790 [chloroplast] + 0.00163125 prot_P60129 [chloroplast] + 0.00139477 prot_P61839 [chloroplast] + 0.00161446 prot_P62095 [chloroplast] + 0.00152104 prot_P62100 [chloroplast] + 0.00138054 prot_P62109 [chloroplast] + 0.00172321 prot_P62113 [chloroplast] → O2, oxygen [chloroplast] + 4 H+, proton [thylakoidLumen] + 2 Plastoquinol-9 [chloroplast] | several | 1.10.3.9 | ATZin9_CG10330 and ATZin9_CG10440 and ATZin9_CG10540 and ATZin9_CG11200 and AtCg00070 and AtCg00080 and AtCg00220 and AtCg00270 and AtCg00300 and AtCg00550 and AtCg00560 and AtCg00570 and AtCg00580 and AtCg00690 and AtCg00700 and ATZin9_1G15510 and ATZin9_1G42340 and ATZin9_1G59980 and ATZin9_1G70640 and ATZin9_2G15290 and ATZin9_2G30920 and ATZin9_3G30300 and ATZin9_3G46220 and ATZin9_4G14790 | -
photosystem II | 2 H2O, water [chloroplast] + 4 H+, proton [chloroplast] + 4 Photon [chloroplast] + 2 Plastoquinone-9 [chloroplast] + 0.00585607 prot_G00178 [chloroplast] + 0.00847227 prot_G00239 [chloroplast] + 0.0043989 prot_G00309 [chloroplast] + 0.00851752 prot_G00338 [chloroplast] + 0.00354605 prot_G00453 [chloroplast] + 0.00411388 prot_G00557 [chloroplast] + 0.0105954 prot_G00719 [chloroplast] + 0.00334461 prot_G00950 [chloroplast] + 0.00747528 prot_G00967 [chloroplast] + 0.0230915 prot_G01582 [chloroplast] + 0.0118793 prot_G01639 [chloroplast] + 0.0033811 prot_G01680 [chloroplast] + 0.0170967 prot_G01689 [chloroplast] + 0.0144323 prot_P56761 [chloroplast] + 0.00342562 prot_P56779 [chloroplast] + 0.00150243 prot_P56781 [chloroplast] + 0.0025454 prot_P56782 [chloroplast] + 0.00239724 prot_P56790 [chloroplast] + 0.00163125 prot_P60129 [chloroplast] + 0.00139477 prot_P61839 [chloroplast] + 0.00161446 prot_P62095 [chloroplast] + 0.00152104 prot_P62100 [chloroplast] + 0.00138054 prot_P62109 [chloroplast] + 0.00172321 prot_P62113 [chloroplast] → O2, oxygen [chloroplast] + 4 H+, proton [thylakoidLumen] + 2 Plastoquinol-9 [chloroplast] | several | 1.10.3.9 | ATZin9_CG10320 and ATZin9_CG10440 and ATZin9_CG10550 and ATZin9_CG11200 and AtCg00070 and AtCg00080 and AtCg00220 and AtCg00270 and AtCg00300 and AtCg00550 and AtCg00560 and AtCg00570 and AtCg00580 and AtCg00690 and AtCg00700 and ATZin9_1G15510 and ATZin9_1G42340 and ATZin9_1G59980 and ATZin9_1G70640 and ATZin9_2G15290 and ATZin9_2G30920 and ATZin9_3G30300 and ATZin9_3G46220 and ATZin9_4G14790 | -
photosystem II | 2 H2O, water [chloroplast] + 4 H+, proton [chloroplast] + 4 Photon [chloroplast] + 2 Plastoquinone-9 [chloroplast] + 0.00585607 prot_G00178 [chloroplast] + 0.00847227 prot_G00239 [chloroplast] + 0.0043989 prot_G00309 [chloroplast] + 0.00851752 prot_G00338 [chloroplast] + 0.00354605 prot_G00453 [chloroplast] + 0.00411388 prot_G00557 [chloroplast] + 0.0105954 prot_G00719 [chloroplast] + 0.00334461 prot_G00950 [chloroplast] + 0.00747528 prot_G00967 [chloroplast] + 0.0170967 prot_G01575 [chloroplast] + 0.0118793 prot_G01639 [chloroplast] + 0.0033811 prot_G01680 [chloroplast] + 0.0254697 prot_G01688 [chloroplast] + 0.0144323 prot_P56761 [chloroplast] + 0.00342562 prot_P56779 [chloroplast] + 0.00150243 prot_P56781 [chloroplast] + 0.0025454 prot_P56782 [chloroplast] + 0.00239724 prot_P56790 [chloroplast] + 0.00163125 prot_P60129 [chloroplast] + 0.00139477 prot_P61839 [chloroplast] + 0.00161446 prot_P62095 [chloroplast] + 0.00152104 prot_P62100 [chloroplast] + 0.00138054 prot_P62109 [chloroplast] + 0.00172321 prot_P62113 [chloroplast] → O2, oxygen [chloroplast] + 4 H+, proton [thylakoidLumen] + 2 Plastoquinol-9 [chloroplast] | several | 1.10.3.9 | ATZin9_CG10200 and ATZin9_CG10540 and ATZin9_CG10550 and ATZin9_CG11200 and AtCg00070 and AtCg00080 and AtCg00220 and AtCg00270 and AtCg00300 and AtCg00550 and AtCg00560 and AtCg00570 and AtCg00580 and AtCg00690 and AtCg00700 and ATZin9_1G15510 and ATZin9_1G42340 and ATZin9_1G59980 and ATZin9_1G70640 and ATZin9_2G15290 and ATZin9_2G30920 and ATZin9_3G30300 and ATZin9_3G46220 and ATZin9_4G14790 | -
photosystem II | 2 H2O, water [chloroplast] + 4 H+, proton [chloroplast] + 4 Photon [chloroplast] + 2 Plastoquinone-9 [chloroplast] + 0.00585607 prot_G00178 [chloroplast] + 0.00847227 prot_G00239 [chloroplast] + 0.0043989 prot_G00309 [chloroplast] + 0.00851752 prot_G00338 [chloroplast] + 0.00354605 prot_G00453 [chloroplast] + 0.00411388 prot_G00557 [chloroplast] + 0.0105954 prot_G00719 [chloroplast] + 0.00334461 prot_G00950 [chloroplast] + 0.00747528 prot_G00967 [chloroplast] + 0.0118793 prot_G01629 [chloroplast] + 0.0033811 prot_G01668 [chloroplast] + 0.0170967 prot_G01684 [chloroplast] + 0.0254697 prot_G01688 [chloroplast] + 0.0144323 prot_P56761 [chloroplast] + 0.00342562 prot_P56779 [chloroplast] + 0.00150243 prot_P56781 [chloroplast] + 0.0025454 prot_P56782 [chloroplast] + 0.00239724 prot_P56790 [chloroplast] + 0.00163125 prot_P60129 [chloroplast] + 0.00139477 prot_P61839 [chloroplast] + 0.00161446 prot_P62095 [chloroplast] + 0.00152104 prot_P62100 [chloroplast] + 0.00138054 prot_P62109 [chloroplast] + 0.00172321 prot_P62113 [chloroplast] → O2, oxygen [chloroplast] + 4 H+, proton [thylakoidLumen] + 2 Plastoquinol-9 [chloroplast] | several | 1.10.3.9 | ATZin9_CG10200 and ATZin9_CG10330 and ATZin9_CG10790 and ATZin9_CG11140 and AtCg00070 and AtCg00080 and AtCg00220 and AtCg00270 and AtCg00300 and AtCg00550 and AtCg00560 and AtCg00570 and AtCg00580 and AtCg00690 and AtCg00700 and ATZin9_1G15510 and ATZin9_1G42340 and ATZin9_1G59980 and ATZin9_1G70640 and ATZin9_2G15290 and ATZin9_2G30920 and ATZin9_3G30300 and ATZin9_3G46220 and ATZin9_4G14790 | -
photosystem II | 2 H2O, water [chloroplast] + 4 H+, proton [chloroplast] + 4 Photon [chloroplast] + 2 Plastoquinone-9 [chloroplast] + 0.00585607 prot_G00178 [chloroplast] + 0.00847227 prot_G00239 [chloroplast] + 0.0043989 prot_G00309 [chloroplast] + 0.00851752 prot_G00338 [chloroplast] + 0.00354605 prot_G00453 [chloroplast] + 0.00411388 prot_G00557 [chloroplast] + 0.0105954 prot_G00719 [chloroplast] + 0.00334461 prot_G00950 [chloroplast] + 0.00747528 prot_G00967 [chloroplast] + 0.0033811 prot_G01624 [chloroplast] + 0.0118793 prot_G01629 [chloroplast] + 0.0254697 prot_G01688 [chloroplast] + 0.0170967 prot_G01689 [chloroplast] + 0.0144323 prot_P56761 [chloroplast] + 0.00342562 prot_P56779 [chloroplast] + 0.00150243 prot_P56781 [chloroplast] + 0.0025454 prot_P56782 [chloroplast] + 0.00239724 prot_P56790 [chloroplast] + 0.00163125 prot_P60129 [chloroplast] + 0.00139477 prot_P61839 [chloroplast] + 0.00161446 prot_P62095 [chloroplast] + 0.00152104 prot_P62100 [chloroplast] + 0.00138054 prot_P62109 [chloroplast] + 0.00172321 prot_P62113 [chloroplast] → O2, oxygen [chloroplast] + 4 H+, proton [thylakoidLumen] + 2 Plastoquinol-9 [chloroplast] | several | 1.10.3.9 | ATZin9_CG10200 and ATZin9_CG10320 and ATZin9_CG10800 and ATZin9_CG11140 and AtCg00070 and AtCg00080 and AtCg00220 and AtCg00270 and AtCg00300 and AtCg00550 and AtCg00560 and AtCg00570 and AtCg00580 and AtCg00690 and AtCg00700 and ATZin9_1G15510 and ATZin9_1G42340 and ATZin9_1G59980 and ATZin9_1G70640 and ATZin9_2G15290 and ATZin9_2G30920 and ATZin9_3G30300 and ATZin9_3G46220 and ATZin9_4G14790 | -
photosystem II | 2 H2O, water [chloroplast] + 4 H+, proton [chloroplast] + 4 Photon [chloroplast] + 2 Plastoquinone-9 [chloroplast] + 0.00585607 prot_G00178 [chloroplast] + 0.00847227 prot_G00239 [chloroplast] + 0.0043989 prot_G00309 [chloroplast] + 0.00851752 prot_G00338 [chloroplast] + 0.00354605 prot_G00453 [chloroplast] + 0.00411388 prot_G00557 [chloroplast] + 0.0105954 prot_G00719 [chloroplast] + 0.00334461 prot_G00950 [chloroplast] + 0.00747528 prot_G00967 [chloroplast] + 0.0170967 prot_G01575 [chloroplast] + 0.0230915 prot_G01582 [chloroplast] + 0.0118793 prot_G01629 [chloroplast] + 0.0033811 prot_G01668 [chloroplast] + 0.0144323 prot_P56761 [chloroplast] + 0.00342562 prot_P56779 [chloroplast] + 0.00150243 prot_P56781 [chloroplast] + 0.0025454 prot_P56782 [chloroplast] + 0.00239724 prot_P56790 [chloroplast] + 0.00163125 prot_P60129 [chloroplast] + 0.00139477 prot_P61839 [chloroplast] + 0.00161446 prot_P62095 [chloroplast] + 0.00152104 prot_P62100 [chloroplast] + 0.00138054 prot_P62109 [chloroplast] + 0.00172321 prot_P62113 [chloroplast] → O2, oxygen [chloroplast] + 4 H+, proton [thylakoidLumen] + 2 Plastoquinol-9 [chloroplast] | several | 1.10.3.9 | ATZin9_CG10330 and ATZin9_CG10440 and ATZin9_CG10540 and ATZin9_CG11140 and AtCg00070 and AtCg00080 and AtCg00220 and AtCg00270 and AtCg00300 and AtCg00550 and AtCg00560 and AtCg00570 and AtCg00580 and AtCg00690 and AtCg00700 and ATZin9_1G15510 and ATZin9_1G42340 and ATZin9_1G59980 and ATZin9_1G70640 and ATZin9_2G15290 and ATZin9_2G30920 and ATZin9_3G30300 and ATZin9_3G46220 and ATZin9_4G14790 | -
photosystem II | 2 H2O, water [chloroplast] + 4 H+, proton [chloroplast] + 4 Photon [chloroplast] + 2 Plastoquinone-9 [chloroplast] + 0.00585607 prot_G00178 [chloroplast] + 0.00847227 prot_G00239 [chloroplast] + 0.0043989 prot_G00309 [chloroplast] + 0.00851752 prot_G00338 [chloroplast] + 0.00354605 prot_G00453 [chloroplast] + 0.00411388 prot_G00557 [chloroplast] + 0.00334461 prot_G00950 [chloroplast] + 0.00721216 prot_G01160 [chloroplast] + 0.0106338 prot_G01351 [chloroplast] + 0.0230915 prot_G01582 [chloroplast] + 0.0118793 prot_G01629 [chloroplast] + 0.0033811 prot_G01668 [chloroplast] + 0.0170967 prot_G01684 [chloroplast] + 0.0144323 prot_P56761 [chloroplast] + 0.00342562 prot_P56779 [chloroplast] + 0.00150243 prot_P56781 [chloroplast] + 0.0025454 prot_P56782 [chloroplast] + 0.00239724 prot_P56790 [chloroplast] + 0.00163125 prot_P60129 [chloroplast] + 0.00139477 prot_P61839 [chloroplast] + 0.00161446 prot_P62095 [chloroplast] + 0.00152104 prot_P62100 [chloroplast] + 0.00138054 prot_P62109 [chloroplast] + 0.00172321 prot_P62113 [chloroplast] → O2, oxygen [chloroplast] + 4 H+, proton [thylakoidLumen] + 2 Plastoquinol-9 [chloroplast] | several | 1.10.3.9 | ATZin9_CG10330 and ATZin9_CG10440 and ATZin9_CG10790 and ATZin9_CG11140 and AtCg00070 and AtCg00080 and AtCg00220 and AtCg00270 and AtCg00300 and AtCg00550 and AtCg00560 and AtCg00570 and AtCg00580 and AtCg00690 and AtCg00700 and ATZin9_1G15510 and ATZin9_1G42340 and ATZin9_1G59980 and ATZin9_1G70640 and ATZin9_2G15290 and ATZin9_2G30920 and ATZin9_3G30300 and ATZin9_4G28790 and ATZin9_5G64690 | -
photosystem II | 2 H2O, water [chloroplast] + 4 H+, proton [chloroplast] + 4 Photon [chloroplast] + 2 Plastoquinone-9 [chloroplast] + 0.00585607 prot_G00178 [chloroplast] + 0.00847227 prot_G00239 [chloroplast] + 0.0043989 prot_G00309 [chloroplast] + 0.00851752 prot_G00338 [chloroplast] + 0.00354605 prot_G00453 [chloroplast] + 0.00411388 prot_G00557 [chloroplast] + 0.0105954 prot_G00719 [chloroplast] + 0.00334461 prot_G00950 [chloroplast] + 0.00747528 prot_G00967 [chloroplast] + 0.0230915 prot_G01582 [chloroplast] + 0.0118793 prot_G01629 [chloroplast] + 0.0033811 prot_G01680 [chloroplast] + 0.0170967 prot_G01689 [chloroplast] + 0.0144323 prot_P56761 [chloroplast] + 0.00342562 prot_P56779 [chloroplast] + 0.00150243 prot_P56781 [chloroplast] + 0.0025454 prot_P56782 [chloroplast] + 0.00239724 prot_P56790 [chloroplast] + 0.00163125 prot_P60129 [chloroplast] + 0.00139477 prot_P61839 [chloroplast] + 0.00161446 prot_P62095 [chloroplast] + 0.00152104 prot_P62100 [chloroplast] + 0.00138054 prot_P62109 [chloroplast] + 0.00172321 prot_P62113 [chloroplast] → O2, oxygen [chloroplast] + 4 H+, proton [thylakoidLumen] + 2 Plastoquinol-9 [chloroplast] | several | 1.10.3.9 | ATZin9_CG10320 and ATZin9_CG10440 and ATZin9_CG10550 and ATZin9_CG11140 and AtCg00070 and AtCg00080 and AtCg00220 and AtCg00270 and AtCg00300 and AtCg00550 and AtCg00560 and AtCg00570 and AtCg00580 and AtCg00690 and AtCg00700 and ATZin9_1G15510 and ATZin9_1G42340 and ATZin9_1G59980 and ATZin9_1G70640 and ATZin9_2G15290 and ATZin9_2G30920 and ATZin9_3G30300 and ATZin9_3G46220 and ATZin9_4G14790 | -
photosystem II | 2 H2O, water [chloroplast] + 4 H+, proton [chloroplast] + 4 Photon [chloroplast] + 2 Plastoquinone-9 [chloroplast] + 0.00585607 prot_G00178 [chloroplast] + 0.00847227 prot_G00239 [chloroplast] + 0.0043989 prot_G00309 [chloroplast] + 0.00851752 prot_G00338 [chloroplast] + 0.00354605 prot_G00453 [chloroplast] + 0.00411388 prot_G00557 [chloroplast] + 0.0105954 prot_G00719 [chloroplast] + 0.00334461 prot_G00950 [chloroplast] + 0.00747528 prot_G00967 [chloroplast] + 0.0230915 prot_G01582 [chloroplast] + 0.0118793 prot_G01598 [chloroplast] + 0.0170967 prot_G01652 [chloroplast] + 0.0033811 prot_G01681 [chloroplast] + 0.0144323 prot_P56761 [chloroplast] + 0.00342562 prot_P56779 [chloroplast] + 0.00150243 prot_P56781 [chloroplast] + 0.0025454 prot_P56782 [chloroplast] + 0.00239724 prot_P56790 [chloroplast] + 0.00163125 prot_P60129 [chloroplast] + 0.00139477 prot_P61839 [chloroplast] + 0.00161446 prot_P62095 [chloroplast] + 0.00152104 prot_P62100 [chloroplast] + 0.00138054 prot_P62109 [chloroplast] + 0.00172321 prot_P62113 [chloroplast] → O2, oxygen [chloroplast] + 4 H+, proton [thylakoidLumen] + 2 Plastoquinol-9 [chloroplast] | several | 1.10.3.9 | ATZin9_CG10140 and ATZin9_CG10440 and ATZin9_CG10930 and ATZin9_CG10940 and AtCg00070 and AtCg00080 and AtCg00220 and AtCg00270 and AtCg00300 and AtCg00550 and AtCg00560 and AtCg00570 and AtCg00580 and AtCg00690 and AtCg00700 and ATZin9_1G15510 and ATZin9_1G42340 and ATZin9_1G59980 and ATZin9_1G70640 and ATZin9_2G15290 and ATZin9_2G30920 and ATZin9_3G30300 and ATZin9_3G46220 and ATZin9_4G14790 | -
photosystem II | 2 H2O, water [chloroplast] + 4 H+, proton [chloroplast] + 4 Photon [chloroplast] + 2 Plastoquinone-9 [chloroplast] + 0.00585607 prot_G00178 [chloroplast] + 0.00847227 prot_G00239 [chloroplast] + 0.0043989 prot_G00309 [chloroplast] + 0.00851752 prot_G00338 [chloroplast] + 0.00354605 prot_G00453 [chloroplast] + 0.00411388 prot_G00557 [chloroplast] + 0.0105954 prot_G00719 [chloroplast] + 0.00334461 prot_G00950 [chloroplast] + 0.00747528 prot_G00967 [chloroplast] + 0.0170967 prot_G01575 [chloroplast] + 0.0118793 prot_G01629 [chloroplast] + 0.0033811 prot_G01680 [chloroplast] + 0.0254697 prot_G01688 [chloroplast] + 0.0144323 prot_P56761 [chloroplast] + 0.00342562 prot_P56779 [chloroplast] + 0.00150243 prot_P56781 [chloroplast] + 0.0025454 prot_P56782 [chloroplast] + 0.00239724 prot_P56790 [chloroplast] + 0.00163125 prot_P60129 [chloroplast] + 0.00139477 prot_P61839 [chloroplast] + 0.00161446 prot_P62095 [chloroplast] + 0.00152104 prot_P62100 [chloroplast] + 0.00138054 prot_P62109 [chloroplast] + 0.00172321 prot_P62113 [chloroplast] → O2, oxygen [chloroplast] + 4 H+, proton [thylakoidLumen] + 2 Plastoquinol-9 [chloroplast] | several | 1.10.3.9 | ATZin9_CG10200 and ATZin9_CG10540 and ATZin9_CG10550 and ATZin9_CG11140 and AtCg00070 and AtCg00080 and AtCg00220 and AtCg00270 and AtCg00300 and AtCg00550 and AtCg00560 and AtCg00570 and AtCg00580 and AtCg00690 and AtCg00700 and ATZin9_1G15510 and ATZin9_1G42340 and ATZin9_1G59980 and ATZin9_1G70640 and ATZin9_2G15290 and ATZin9_2G30920 and ATZin9_3G30300 and ATZin9_3G46220 and ATZin9_4G14790 | -
photosystem II | 2 H2O, water [chloroplast] + 4 H+, proton [chloroplast] + 4 Photon [chloroplast] + 2 Plastoquinone-9 [chloroplast] + 0.00585607 prot_G00178 [chloroplast] + 0.00847227 prot_G00239 [chloroplast] + 0.0043989 prot_G00309 [chloroplast] + 0.00851752 prot_G00338 [chloroplast] + 0.00354605 prot_G00453 [chloroplast] + 0.00411388 prot_G00557 [chloroplast] + 0.0105954 prot_G00719 [chloroplast] + 0.00334461 prot_G00950 [chloroplast] + 0.00747528 prot_G00967 [chloroplast] + 0.0230915 prot_G01582 [chloroplast] + 0.0118793 prot_G01598 [chloroplast] + 0.0033811 prot_G01628 [chloroplast] + 0.0170967 prot_G01652 [chloroplast] + 0.0144323 prot_P56761 [chloroplast] + 0.00342562 prot_P56779 [chloroplast] + 0.00150243 prot_P56781 [chloroplast] + 0.0025454 prot_P56782 [chloroplast] + 0.00239724 prot_P56790 [chloroplast] + 0.00163125 prot_P60129 [chloroplast] + 0.00139477 prot_P61839 [chloroplast] + 0.00161446 prot_P62095 [chloroplast] + 0.00152104 prot_P62100 [chloroplast] + 0.00138054 prot_P62109 [chloroplast] + 0.00172321 prot_P62113 [chloroplast] → O2, oxygen [chloroplast] + 4 H+, proton [thylakoidLumen] + 2 Plastoquinol-9 [chloroplast] | several | 1.10.3.9 | ATZin9_CG10140 and ATZin9_CG10440 and ATZin9_CG10870 and ATZin9_CG10930 and AtCg00070 and AtCg00080 and AtCg00220 and AtCg00270 and AtCg00300 and AtCg00550 and AtCg00560 and AtCg00570 and AtCg00580 and AtCg00690 and AtCg00700 and ATZin9_1G15510 and ATZin9_1G42340 and ATZin9_1G59980 and ATZin9_1G70640 and ATZin9_2G15290 and ATZin9_2G30920 and ATZin9_3G30300 and ATZin9_3G46220 and ATZin9_4G14790 | -
photosystem II | 2 H2O, water [chloroplast] + 4 H+, proton [chloroplast] + 4 Photon [chloroplast] + 2 Plastoquinone-9 [chloroplast] + 0.00585607 prot_G00178 [chloroplast] + 0.00847227 prot_G00239 [chloroplast] + 0.0043989 prot_G00309 [chloroplast] + 0.00851752 prot_G00338 [chloroplast] + 0.00354605 prot_G00453 [chloroplast] + 0.00411388 prot_G00557 [chloroplast] + 0.0105954 prot_G00719 [chloroplast] + 0.00334461 prot_G00950 [chloroplast] + 0.00747528 prot_G00967 [chloroplast] + 0.0230915 prot_G01582 [chloroplast] + 0.0118793 prot_G01598 [chloroplast] + 0.0170967 prot_G01663 [chloroplast] + 0.0033811 prot_G01681 [chloroplast] + 0.0144323 prot_P56761 [chloroplast] + 0.00342562 prot_P56779 [chloroplast] + 0.00150243 prot_P56781 [chloroplast] + 0.0025454 prot_P56782 [chloroplast] + 0.00239724 prot_P56790 [chloroplast] + 0.00163125 prot_P60129 [chloroplast] + 0.00139477 prot_P61839 [chloroplast] + 0.00161446 prot_P62095 [chloroplast] + 0.00152104 prot_P62100 [chloroplast] + 0.00138054 prot_P62109 [chloroplast] + 0.00172321 prot_P62113 [chloroplast] → O2, oxygen [chloroplast] + 4 H+, proton [thylakoidLumen] + 2 Plastoquinol-9 [chloroplast] | several | 1.10.3.9 | ATZin9_CG10140 and ATZin9_CG10440 and ATZin9_CG10860 and ATZin9_CG10940 and AtCg00070 and AtCg00080 and AtCg00220 and AtCg00270 and AtCg00300 and AtCg00550 and AtCg00560 and AtCg00570 and AtCg00580 and AtCg00690 and AtCg00700 and ATZin9_1G15510 and ATZin9_1G42340 and ATZin9_1G59980 and ATZin9_1G70640 and ATZin9_2G15290 and ATZin9_2G30920 and ATZin9_3G30300 and ATZin9_3G46220 and ATZin9_4G14790 | -
photosystem II | 2 H2O, water [chloroplast] + 4 H+, proton [chloroplast] + 4 Photon [chloroplast] + 2 Plastoquinone-9 [chloroplast] + 0.00585607 prot_G00178 [chloroplast] + 0.00847227 prot_G00239 [chloroplast] + 0.0043989 prot_G00309 [chloroplast] + 0.00851752 prot_G00338 [chloroplast] + 0.00354605 prot_G00453 [chloroplast] + 0.00411388 prot_G00557 [chloroplast] + 0.0105954 prot_G00719 [chloroplast] + 0.00334461 prot_G00950 [chloroplast] + 0.00747528 prot_G00967 [chloroplast] + 0.0230915 prot_G01582 [chloroplast] + 0.0170967 prot_G01652 [chloroplast] + 0.0118793 prot_G01653 [chloroplast] + 0.0033811 prot_G01681 [chloroplast] + 0.0144323 prot_P56761 [chloroplast] + 0.00342562 prot_P56779 [chloroplast] + 0.00150243 prot_P56781 [chloroplast] + 0.0025454 prot_P56782 [chloroplast] + 0.00239724 prot_P56790 [chloroplast] + 0.00163125 prot_P60129 [chloroplast] + 0.00139477 prot_P61839 [chloroplast] + 0.00161446 prot_P62095 [chloroplast] + 0.00152104 prot_P62100 [chloroplast] + 0.00138054 prot_P62109 [chloroplast] + 0.00172321 prot_P62113 [chloroplast] → O2, oxygen [chloroplast] + 4 H+, proton [thylakoidLumen] + 2 Plastoquinol-9 [chloroplast] | several | 1.10.3.9 | ATZin9_CG10040 and ATZin9_CG10440 and ATZin9_CG10930 and ATZin9_CG10940 and AtCg00070 and AtCg00080 and AtCg00220 and AtCg00270 and AtCg00300 and AtCg00550 and AtCg00560 and AtCg00570 and AtCg00580 and AtCg00690 and AtCg00700 and ATZin9_1G15510 and ATZin9_1G42340 and ATZin9_1G59980 and ATZin9_1G70640 and ATZin9_2G15290 and ATZin9_2G30920 and ATZin9_3G30300 and ATZin9_3G46220 and ATZin9_4G14790 | -
photosystem II | 2 H2O, water [chloroplast] + 4 H+, proton [chloroplast] + 4 Photon [chloroplast] + 2 Plastoquinone-9 [chloroplast] + 0.00585607 prot_G00178 [chloroplast] + 0.00847227 prot_G00239 [chloroplast] + 0.0043989 prot_G00309 [chloroplast] + 0.00851752 prot_G00338 [chloroplast] + 0.00354605 prot_G00453 [chloroplast] + 0.00411388 prot_G00557 [chloroplast] + 0.0105954 prot_G00719 [chloroplast] + 0.00334461 prot_G00950 [chloroplast] + 0.00747528 prot_G00967 [chloroplast] + 0.0230915 prot_G01582 [chloroplast] + 0.0118793 prot_G01598 [chloroplast] + 0.0033811 prot_G01628 [chloroplast] + 0.0170967 prot_G01663 [chloroplast] + 0.0144323 prot_P56761 [chloroplast] + 0.00342562 prot_P56779 [chloroplast] + 0.00150243 prot_P56781 [chloroplast] + 0.0025454 prot_P56782 [chloroplast] + 0.00239724 prot_P56790 [chloroplast] + 0.00163125 prot_P60129 [chloroplast] + 0.00139477 prot_P61839 [chloroplast] + 0.00161446 prot_P62095 [chloroplast] + 0.00152104 prot_P62100 [chloroplast] + 0.00138054 prot_P62109 [chloroplast] + 0.00172321 prot_P62113 [chloroplast] → O2, oxygen [chloroplast] + 4 H+, proton [thylakoidLumen] + 2 Plastoquinol-9 [chloroplast] | several | 1.10.3.9 | ATZin9_CG10140 and ATZin9_CG10440 and ATZin9_CG10860 and ATZin9_CG10870 and AtCg00070 and AtCg00080 and AtCg00220 and AtCg00270 and AtCg00300 and AtCg00550 and AtCg00560 and AtCg00570 and AtCg00580 and AtCg00690 and AtCg00700 and ATZin9_1G15510 and ATZin9_1G42340 and ATZin9_1G59980 and ATZin9_1G70640 and ATZin9_2G15290 and ATZin9_2G30920 and ATZin9_3G30300 and ATZin9_3G46220 and ATZin9_4G14790 | -
photosystem II | 2 H2O, water [chloroplast] + 4 H+, proton [chloroplast] + 4 Photon [chloroplast] + 2 Plastoquinone-9 [chloroplast] + 0.00585607 prot_G00178 [chloroplast] + 0.00847227 prot_G00239 [chloroplast] + 0.0043989 prot_G00309 [chloroplast] + 0.00851752 prot_G00338 [chloroplast] + 0.00354605 prot_G00453 [chloroplast] + 0.00411388 prot_G00557 [chloroplast] + 0.0105954 prot_G00719 [chloroplast] + 0.00334461 prot_G00950 [chloroplast] + 0.00747528 prot_G00967 [chloroplast] + 0.0230915 prot_G01582 [chloroplast] + 0.0118793 prot_G01598 [chloroplast] + 0.0033811 prot_G01624 [chloroplast] + 0.0170967 prot_G01652 [chloroplast] + 0.0144323 prot_P56761 [chloroplast] + 0.00342562 prot_P56779 [chloroplast] + 0.00150243 prot_P56781 [chloroplast] + 0.0025454 prot_P56782 [chloroplast] + 0.00239724 prot_P56790 [chloroplast] + 0.00163125 prot_P60129 [chloroplast] + 0.00139477 prot_P61839 [chloroplast] + 0.00161446 prot_P62095 [chloroplast] + 0.00152104 prot_P62100 [chloroplast] + 0.00138054 prot_P62109 [chloroplast] + 0.00172321 prot_P62113 [chloroplast] → O2, oxygen [chloroplast] + 4 H+, proton [thylakoidLumen] + 2 Plastoquinol-9 [chloroplast] | several | 1.10.3.9 | ATZin9_CG10140 and ATZin9_CG10440 and ATZin9_CG10800 and ATZin9_CG10930 and AtCg00070 and AtCg00080 and AtCg00220 and AtCg00270 and AtCg00300 and AtCg00550 and AtCg00560 and AtCg00570 and AtCg00580 and AtCg00690 and AtCg00700 and ATZin9_1G15510 and ATZin9_1G42340 and ATZin9_1G59980 and ATZin9_1G70640 and ATZin9_2G15290 and ATZin9_2G30920 and ATZin9_3G30300 and ATZin9_3G46220 and ATZin9_4G14790 | -
photosystem II | 2 H2O, water [chloroplast] + 4 H+, proton [chloroplast] + 4 Photon [chloroplast] + 2 Plastoquinone-9 [chloroplast] + 0.00585607 prot_G00178 [chloroplast] + 0.00847227 prot_G00239 [chloroplast] + 0.0043989 prot_G00309 [chloroplast] + 0.00851752 prot_G00338 [chloroplast] + 0.00354605 prot_G00453 [chloroplast] + 0.00411388 prot_G00557 [chloroplast] + 0.0105954 prot_G00719 [chloroplast] + 0.00334461 prot_G00950 [chloroplast] + 0.00747528 prot_G00967 [chloroplast] + 0.0230915 prot_G01582 [chloroplast] + 0.0118793 prot_G01598 [chloroplast] + 0.0033811 prot_G01681 [chloroplast] + 0.0170967 prot_G01684 [chloroplast] + 0.0144323 prot_P56761 [chloroplast] + 0.00342562 prot_P56779 [chloroplast] + 0.00150243 prot_P56781 [chloroplast] + 0.0025454 prot_P56782 [chloroplast] + 0.00239724 prot_P56790 [chloroplast] + 0.00163125 prot_P60129 [chloroplast] + 0.00139477 prot_P61839 [chloroplast] + 0.00161446 prot_P62095 [chloroplast] + 0.00152104 prot_P62100 [chloroplast] + 0.00138054 prot_P62109 [chloroplast] + 0.00172321 prot_P62113 [chloroplast] → O2, oxygen [chloroplast] + 4 H+, proton [thylakoidLumen] + 2 Plastoquinol-9 [chloroplast] | several | 1.10.3.9 | ATZin9_CG10140 and ATZin9_CG10440 and ATZin9_CG10790 and ATZin9_CG10940 and AtCg00070 and AtCg00080 and AtCg00220 and AtCg00270 and AtCg00300 and AtCg00550 and AtCg00560 and AtCg00570 and AtCg00580 and AtCg00690 and AtCg00700 and ATZin9_1G15510 and ATZin9_1G42340 and ATZin9_1G59980 and ATZin9_1G70640 and ATZin9_2G15290 and ATZin9_2G30920 and ATZin9_3G30300 and ATZin9_3G46220 and ATZin9_4G14790 | -
photosystem II | 2 H2O, water [chloroplast] + 4 H+, proton [chloroplast] + 4 Photon [chloroplast] + 2 Plastoquinone-9 [chloroplast] + 0.00585607 prot_G00178 [chloroplast] + 0.00847227 prot_G00239 [chloroplast] + 0.0043989 prot_G00309 [chloroplast] + 0.00851752 prot_G00338 [chloroplast] + 0.00354605 prot_G00453 [chloroplast] + 0.00411388 prot_G00557 [chloroplast] + 0.0105954 prot_G00719 [chloroplast] + 0.00334461 prot_G00950 [chloroplast] + 0.00747528 prot_G00967 [chloroplast] + 0.0230915 prot_G01582 [chloroplast] + 0.0118793 prot_G01639 [chloroplast] + 0.0033811 prot_G01668 [chloroplast] + 0.0170967 prot_G01689 [chloroplast] + 0.0144323 prot_P56761 [chloroplast] + 0.00342562 prot_P56779 [chloroplast] + 0.00150243 prot_P56781 [chloroplast] + 0.0025454 prot_P56782 [chloroplast] + 0.00239724 prot_P56790 [chloroplast] + 0.00163125 prot_P60129 [chloroplast] + 0.00139477 prot_P61839 [chloroplast] + 0.00161446 prot_P62095 [chloroplast] + 0.00152104 prot_P62100 [chloroplast] + 0.00138054 prot_P62109 [chloroplast] + 0.00172321 prot_P62113 [chloroplast] → O2, oxygen [chloroplast] + 4 H+, proton [thylakoidLumen] + 2 Plastoquinol-9 [chloroplast] | several | 1.10.3.9 | ATZin9_CG10320 and ATZin9_CG10330 and ATZin9_CG10440 and ATZin9_CG11200 and AtCg00070 and AtCg00080 and AtCg00220 and AtCg00270 and AtCg00300 and AtCg00550 and AtCg00560 and AtCg00570 and AtCg00580 and AtCg00690 and AtCg00700 and ATZin9_1G15510 and ATZin9_1G42340 and ATZin9_1G59980 and ATZin9_1G70640 and ATZin9_2G15290 and ATZin9_2G30920 and ATZin9_3G30300 and ATZin9_3G46220 and ATZin9_4G14790 | -
photosystem II | 2 H2O, water [chloroplast] + 4 H+, proton [chloroplast] + 4 Photon [chloroplast] + 2 Plastoquinone-9 [chloroplast] + 0.00585607 prot_G00178 [chloroplast] + 0.00847227 prot_G00239 [chloroplast] + 0.0043989 prot_G00309 [chloroplast] + 0.00851752 prot_G00338 [chloroplast] + 0.00354605 prot_G00453 [chloroplast] + 0.00411388 prot_G00557 [chloroplast] + 0.00334461 prot_G00950 [chloroplast] + 0.00721216 prot_G01160 [chloroplast] + 0.0106338 prot_G01351 [chloroplast] + 0.0230915 prot_G01582 [chloroplast] + 0.0033811 prot_G01624 [chloroplast] + 0.0118793 prot_G01639 [chloroplast] + 0.0170967 prot_G01652 [chloroplast] + 0.0144323 prot_P56761 [chloroplast] + 0.00342562 prot_P56779 [chloroplast] + 0.00150243 prot_P56781 [chloroplast] + 0.0025454 prot_P56782 [chloroplast] + 0.00239724 prot_P56790 [chloroplast] + 0.00163125 prot_P60129 [chloroplast] + 0.00139477 prot_P61839 [chloroplast] + 0.00161446 prot_P62095 [chloroplast] + 0.00152104 prot_P62100 [chloroplast] + 0.00138054 prot_P62109 [chloroplast] + 0.00172321 prot_P62113 [chloroplast] → O2, oxygen [chloroplast] + 4 H+, proton [thylakoidLumen] + 2 Plastoquinol-9 [chloroplast] | several | 1.10.3.9 | ATZin9_CG10440 and ATZin9_CG10800 and ATZin9_CG10930 and ATZin9_CG11200 and AtCg00070 and AtCg00080 and AtCg00220 and AtCg00270 and AtCg00300 and AtCg00550 and AtCg00560 and AtCg00570 and AtCg00580 and AtCg00690 and AtCg00700 and ATZin9_1G15510 and ATZin9_1G42340 and ATZin9_1G59980 and ATZin9_1G70640 and ATZin9_2G15290 and ATZin9_2G30920 and ATZin9_3G30300 and ATZin9_4G28790 and ATZin9_5G64690 | -
photosystem II | 2 H2O, water [chloroplast] + 4 H+, proton [chloroplast] + 4 Photon [chloroplast] + 2 Plastoquinone-9 [chloroplast] + 0.00585607 prot_G00178 [chloroplast] + 0.00847227 prot_G00239 [chloroplast] + 0.0043989 prot_G00309 [chloroplast] + 0.00851752 prot_G00338 [chloroplast] + 0.00354605 prot_G00453 [chloroplast] + 0.00411388 prot_G00557 [chloroplast] + 0.00334461 prot_G00950 [chloroplast] + 0.00721216 prot_G01160 [chloroplast] + 0.0106338 prot_G01351 [chloroplast] + 0.0230915 prot_G01582 [chloroplast] + 0.0033811 prot_G01624 [chloroplast] + 0.0118793 prot_G01629 [chloroplast] + 0.0170967 prot_G01689 [chloroplast] + 0.0144323 prot_P56761 [chloroplast] + 0.00342562 prot_P56779 [chloroplast] + 0.00150243 prot_P56781 [chloroplast] + 0.0025454 prot_P56782 [chloroplast] + 0.00239724 prot_P56790 [chloroplast] + 0.00163125 prot_P60129 [chloroplast] + 0.00139477 prot_P61839 [chloroplast] + 0.00161446 prot_P62095 [chloroplast] + 0.00152104 prot_P62100 [chloroplast] + 0.00138054 prot_P62109 [chloroplast] + 0.00172321 prot_P62113 [chloroplast] → O2, oxygen [chloroplast] + 4 H+, proton [thylakoidLumen] + 2 Plastoquinol-9 [chloroplast] | several | 1.10.3.9 | ATZin9_CG10320 and ATZin9_CG10440 and ATZin9_CG10800 and ATZin9_CG11140 and AtCg00070 and AtCg00080 and AtCg00220 and AtCg00270 and AtCg00300 and AtCg00550 and AtCg00560 and AtCg00570 and AtCg00580 and AtCg00690 and AtCg00700 and ATZin9_1G15510 and ATZin9_1G42340 and ATZin9_1G59980 and ATZin9_1G70640 and ATZin9_2G15290 and ATZin9_2G30920 and ATZin9_3G30300 and ATZin9_4G28790 and ATZin9_5G64690 | -
photosystem II | 2 H2O, water [chloroplast] + 4 H+, proton [chloroplast] + 4 Photon [chloroplast] + 2 Plastoquinone-9 [chloroplast] + 0.00585607 prot_G00178 [chloroplast] + 0.00847227 prot_G00239 [chloroplast] + 0.0043989 prot_G00309 [chloroplast] + 0.00851752 prot_G00338 [chloroplast] + 0.00354605 prot_G00453 [chloroplast] + 0.00411388 prot_G00557 [chloroplast] + 0.0105954 prot_G00719 [chloroplast] + 0.00334461 prot_G00950 [chloroplast] + 0.00747528 prot_G00967 [chloroplast] + 0.0230915 prot_G01582 [chloroplast] + 0.0033811 prot_G01628 [chloroplast] + 0.0170967 prot_G01652 [chloroplast] + 0.0118793 prot_G01653 [chloroplast] + 0.0144323 prot_P56761 [chloroplast] + 0.00342562 prot_P56779 [chloroplast] + 0.00150243 prot_P56781 [chloroplast] + 0.0025454 prot_P56782 [chloroplast] + 0.00239724 prot_P56790 [chloroplast] + 0.00163125 prot_P60129 [chloroplast] + 0.00139477 prot_P61839 [chloroplast] + 0.00161446 prot_P62095 [chloroplast] + 0.00152104 prot_P62100 [chloroplast] + 0.00138054 prot_P62109 [chloroplast] + 0.00172321 prot_P62113 [chloroplast] → O2, oxygen [chloroplast] + 4 H+, proton [thylakoidLumen] + 2 Plastoquinol-9 [chloroplast] | several | 1.10.3.9 | ATZin9_CG10040 and ATZin9_CG10440 and ATZin9_CG10870 and ATZin9_CG10930 and AtCg00070 and AtCg00080 and AtCg00220 and AtCg00270 and AtCg00300 and AtCg00550 and AtCg00560 and AtCg00570 and AtCg00580 and AtCg00690 and AtCg00700 and ATZin9_1G15510 and ATZin9_1G42340 and ATZin9_1G59980 and ATZin9_1G70640 and ATZin9_2G15290 and ATZin9_2G30920 and ATZin9_3G30300 and ATZin9_3G46220 and ATZin9_4G14790 | -
photosystem II | 2 H2O, water [chloroplast] + 4 H+, proton [chloroplast] + 4 Photon [chloroplast] + 2 Plastoquinone-9 [chloroplast] + 0.00585607 prot_G00178 [chloroplast] + 0.00847227 prot_G00239 [chloroplast] + 0.0043989 prot_G00309 [chloroplast] + 0.00851752 prot_G00338 [chloroplast] + 0.00354605 prot_G00453 [chloroplast] + 0.00411388 prot_G00557 [chloroplast] + 0.0105954 prot_G00719 [chloroplast] + 0.00334461 prot_G00950 [chloroplast] + 0.00747528 prot_G00967 [chloroplast] + 0.0230915 prot_G01582 [chloroplast] + 0.0118793 prot_G01653 [chloroplast] + 0.0170967 prot_G01663 [chloroplast] + 0.0033811 prot_G01681 [chloroplast] + 0.0144323 prot_P56761 [chloroplast] + 0.00342562 prot_P56779 [chloroplast] + 0.00150243 prot_P56781 [chloroplast] + 0.0025454 prot_P56782 [chloroplast] + 0.00239724 prot_P56790 [chloroplast] + 0.00163125 prot_P60129 [chloroplast] + 0.00139477 prot_P61839 [chloroplast] + 0.00161446 prot_P62095 [chloroplast] + 0.00152104 prot_P62100 [chloroplast] + 0.00138054 prot_P62109 [chloroplast] + 0.00172321 prot_P62113 [chloroplast] → O2, oxygen [chloroplast] + 4 H+, proton [thylakoidLumen] + 2 Plastoquinol-9 [chloroplast] | several | 1.10.3.9 | ATZin9_CG10040 and ATZin9_CG10440 and ATZin9_CG10860 and ATZin9_CG10940 and AtCg00070 and AtCg00080 and AtCg00220 and AtCg00270 and AtCg00300 and AtCg00550 and AtCg00560 and AtCg00570 and AtCg00580 and AtCg00690 and AtCg00700 and ATZin9_1G15510 and ATZin9_1G42340 and ATZin9_1G59980 and ATZin9_1G70640 and ATZin9_2G15290 and ATZin9_2G30920 and ATZin9_3G30300 and ATZin9_3G46220 and ATZin9_4G14790 | -
photosystem II | 2 H2O, water [chloroplast] + 4 H+, proton [chloroplast] + 4 Photon [chloroplast] + 2 Plastoquinone-9 [chloroplast] + 0.00585607 prot_G00178 [chloroplast] + 0.00847227 prot_G00239 [chloroplast] + 0.0043989 prot_G00309 [chloroplast] + 0.00851752 prot_G00338 [chloroplast] + 0.00354605 prot_G00453 [chloroplast] + 0.00411388 prot_G00557 [chloroplast] + 0.0105954 prot_G00719 [chloroplast] + 0.00334461 prot_G00950 [chloroplast] + 0.00747528 prot_G00967 [chloroplast] + 0.0170967 prot_G01575 [chloroplast] + 0.0118793 prot_G01639 [chloroplast] + 0.0033811 prot_G01668 [chloroplast] + 0.0254697 prot_G01688 [chloroplast] + 0.0144323 prot_P56761 [chloroplast] + 0.00342562 prot_P56779 [chloroplast] + 0.00150243 prot_P56781 [chloroplast] + 0.0025454 prot_P56782 [chloroplast] + 0.00239724 prot_P56790 [chloroplast] + 0.00163125 prot_P60129 [chloroplast] + 0.00139477 prot_P61839 [chloroplast] + 0.00161446 prot_P62095 [chloroplast] + 0.00152104 prot_P62100 [chloroplast] + 0.00138054 prot_P62109 [chloroplast] + 0.00172321 prot_P62113 [chloroplast] → O2, oxygen [chloroplast] + 4 H+, proton [thylakoidLumen] + 2 Plastoquinol-9 [chloroplast] | several | 1.10.3.9 | ATZin9_CG10200 and ATZin9_CG10330 and ATZin9_CG10540 and ATZin9_CG11200 and AtCg00070 and AtCg00080 and AtCg00220 and AtCg00270 and AtCg00300 and AtCg00550 and AtCg00560 and AtCg00570 and AtCg00580 and AtCg00690 and AtCg00700 and ATZin9_1G15510 and ATZin9_1G42340 and ATZin9_1G59980 and ATZin9_1G70640 and ATZin9_2G15290 and ATZin9_2G30920 and ATZin9_3G30300 and ATZin9_3G46220 and ATZin9_4G14790 | -
photosystem II | 2 H2O, water [chloroplast] + 4 H+, proton [chloroplast] + 4 Photon [chloroplast] + 2 Plastoquinone-9 [chloroplast] + 0.00585607 prot_G00178 [chloroplast] + 0.00847227 prot_G00239 [chloroplast] + 0.0043989 prot_G00309 [chloroplast] + 0.00851752 prot_G00338 [chloroplast] + 0.00354605 prot_G00453 [chloroplast] + 0.00411388 prot_G00557 [chloroplast] + 0.0105954 prot_G00719 [chloroplast] + 0.00334461 prot_G00950 [chloroplast] + 0.00747528 prot_G00967 [chloroplast] + 0.0118793 prot_G01639 [chloroplast] + 0.0033811 prot_G01680 [chloroplast] + 0.0254697 prot_G01688 [chloroplast] + 0.0170967 prot_G01689 [chloroplast] + 0.0144323 prot_P56761 [chloroplast] + 0.00342562 prot_P56779 [chloroplast] + 0.00150243 prot_P56781 [chloroplast] + 0.0025454 prot_P56782 [chloroplast] + 0.00239724 prot_P56790 [chloroplast] + 0.00163125 prot_P60129 [chloroplast] + 0.00139477 prot_P61839 [chloroplast] + 0.00161446 prot_P62095 [chloroplast] + 0.00152104 prot_P62100 [chloroplast] + 0.00138054 prot_P62109 [chloroplast] + 0.00172321 prot_P62113 [chloroplast] → O2, oxygen [chloroplast] + 4 H+, proton [thylakoidLumen] + 2 Plastoquinol-9 [chloroplast] | several | 1.10.3.9 | ATZin9_CG10200 and ATZin9_CG10320 and ATZin9_CG10550 and ATZin9_CG11200 and AtCg00070 and AtCg00080 and AtCg00220 and AtCg00270 and AtCg00300 and AtCg00550 and AtCg00560 and AtCg00570 and AtCg00580 and AtCg00690 and AtCg00700 and ATZin9_1G15510 and ATZin9_1G42340 and ATZin9_1G59980 and ATZin9_1G70640 and ATZin9_2G15290 and ATZin9_2G30920 and ATZin9_3G30300 and ATZin9_3G46220 and ATZin9_4G14790 | -
photosystem II | 2 H2O, water [chloroplast] + 4 H+, proton [chloroplast] + 4 Photon [chloroplast] + 2 Plastoquinone-9 [chloroplast] + 0.00585607 prot_G00178 [chloroplast] + 0.00847227 prot_G00239 [chloroplast] + 0.0043989 prot_G00309 [chloroplast] + 0.00851752 prot_G00338 [chloroplast] + 0.00354605 prot_G00453 [chloroplast] + 0.00411388 prot_G00557 [chloroplast] + 0.0105954 prot_G00719 [chloroplast] + 0.00334461 prot_G00950 [chloroplast] + 0.00747528 prot_G00967 [chloroplast] + 0.0230915 prot_G01582 [chloroplast] + 0.0118793 prot_G01598 [chloroplast] + 0.0033811 prot_G01624 [chloroplast] + 0.0170967 prot_G01663 [chloroplast] + 0.0144323 prot_P56761 [chloroplast] + 0.00342562 prot_P56779 [chloroplast] + 0.00150243 prot_P56781 [chloroplast] + 0.0025454 prot_P56782 [chloroplast] + 0.00239724 prot_P56790 [chloroplast] + 0.00163125 prot_P60129 [chloroplast] + 0.00139477 prot_P61839 [chloroplast] + 0.00161446 prot_P62095 [chloroplast] + 0.00152104 prot_P62100 [chloroplast] + 0.00138054 prot_P62109 [chloroplast] + 0.00172321 prot_P62113 [chloroplast] → O2, oxygen [chloroplast] + 4 H+, proton [thylakoidLumen] + 2 Plastoquinol-9 [chloroplast] | several | 1.10.3.9 | ATZin9_CG10140 and ATZin9_CG10440 and ATZin9_CG10800 and ATZin9_CG10860 and AtCg00070 and AtCg00080 and AtCg00220 and AtCg00270 and AtCg00300 and AtCg00550 and AtCg00560 and AtCg00570 and AtCg00580 and AtCg00690 and AtCg00700 and ATZin9_1G15510 and ATZin9_1G42340 and ATZin9_1G59980 and ATZin9_1G70640 and ATZin9_2G15290 and ATZin9_2G30920 and ATZin9_3G30300 and ATZin9_3G46220 and ATZin9_4G14790 | -